AGORA2 Dolosigranulum pigrum KPL1931 CDC4294 98: Glutamate metabolism
Organism: Dolosigranulum pigrum KPL1931 CDC4294 98
3 reactions and 3 genes.

reaction | equation | compartment | EC | gene rule | PMID
glutamate racemase | D-Glutamate ⇌ L-glutamate | cytosol | 5.1.1.3 | B8A44_RS05430 | -
Glutamine Synthetase | ATP + L-glutamate + Ammonium → ADP + L-glutamine + H+ + phosphate | cytosol | 6.3.1.2 | B8A44_RS05140 | -
glutamate dehydrogenase (NADP) | L-glutamate + H2O + NADP+ ⇌ 2-Oxoglutarate + H+ + NADPH + Ammonium | cytosol | 1.4.1.4 | B8A44_RS05315 | -